Cardiolipin Biosynthesis CL(16:0/16:0/18:1(8Z)/16:1(8Z)) (SMP0636832)

Organism: Rattus norvegicus
Category: Metabolite Pathway / Metabolic
Propagated by homology from SMP0205949

Description:
Cardiolipin (CL) is an important component of the inner mitochondrial membrane where it constitutes about 20% of the total lipid composition. It is essential for the optimal function of numerous enzymes that are involved in mitochondrial energy metabolism (Wikipedia). Cardiolipin biosynthesis occurs mainly in the mitochondria, but there also exists an alternative synthesis route for CDP-diacylglycerol that takes place in the endoplasmic reticulum. This second route may supplement this pathway. All membrane-localized enzymes are coloured dark green in the image. First, dihydroxyacetone phosphate (or glycerone phosphate) from glycolysis is used by the cytosolic enzyme glycerol-3-phosphate dehydrogenase [NAD(+)] to synthesize sn-glycerol 3-phosphate. Second, the mitochondrial outer membrane enzyme glycerol-3-phosphate acyltransferase esterifies an acyl-group to the sn-1 position of sn-glycerol 3-phosphate to form 1-acyl-sn-glycerol 3-phosphate (lysophosphatidic acid or LPA). Third, the enzyme 1-acyl-sn-glycerol-3-phosphate acyltransferase converts LPA into phosphatidic acid (PA or 1,2-diacyl-sn-glycerol 3-phosphate) by esterifying an acyl-group to the sn-2 position of the glycerol backbone. PA is then transferred to the inner mitochondrial membrane to continue cardiolipin synthesis. Fourth, magnesium-dependent phosphatidate cytidylyltransferase catalyzes the conversion of PA into CDP-diacylglycerol. Fifth, CDP-diacylglycerol--glycerol-3-phosphate 3-phosphatidyltransferase synthesizes phosphatidylglycerophosphate (PGP). Sixth, phosphatidylglycerophosphatase and protein-tyrosine phosphatase dephosphorylates PGP to form phosphatidylglycerol (PG). Last, cardiolipin synthase catalyzes the synthesis of cardiolipin by transferring a phosphatidyl group from a second CDP-diacylglycerol to PG. It requires a divalent metal cation cofactor.

References:
PMID 15057822, PMID 22673903, PMID 15489334, PMID 15632090